A KEGG organism pathway
Organism: Wolbachia endosymbiont of Liriomyza huidobrensis wLhui (Prokaryotes > Bacteria > Alphaproteobacteria > Rickettsiales)
Projected from a reference pathway through KEGG orthologs, so not all of it need apply to this organism.
Only part of this genome's gene assignments is listed here.

Reactions:
  Enzyme N6-(dihydrolipoyl)lysine <=> Enzyme N6-(lipoyl)lysine. Enzyme N6-(dihydrolipoyl)lysine + NAD+ <=> Enzyme N6-(lipoyl)lysine + NADH + H+ (R07618, EC 1.8.1.4). Catalysed by dihydrolipoyl dehydrogenase: lpdA (ACFDSB_00405), lpdA (ACFDSB_01840).
  (S)-Malate <=> Fumarate. (S)-Malate <=> Fumarate + H2O (R01082, EC 4.2.1.2). Catalysed by fumarate hydratase, class II: fumC (ACFDSB_01230).

Name of this pathway: Pyruvate metabolism - Wolbachia endosymbiont of Liriomyza huidobrensis wLhui
KEGG pathway wenl00620
Class: Metabolism > Carbohydrate metabolism
